A KEGG organism pathway
Organism: Rickettsia rickettsii Brazil (Prokaryotes > Bacteria > Alphaproteobacteria > Rickettsia)
Projected from a reference pathway through KEGG orthologs, so not all of it need apply to this organism.

Reaction sequence 1:
(1) GTP => Formamidopyrimidine nucleoside triphosphate. GTP + H2O <=> Formamidopyrimidine nucleoside triphosphate (R00428, EC 3.5.4.16). Catalysed by GTP cyclohydrolase IA: folE (RPN_03935).
(2) Formamidopyrimidine nucleoside triphosphate => 2,5-Diaminopyrimidine nucleoside triphosphate. Formamidopyrimidine nucleoside triphosphate + H2O <=> 2,5-Diaminopyrimidine nucleoside triphosphate + Formate (R05046, EC 3.5.4.16). Catalysed by GTP cyclohydrolase IA: folE.
(3) 2,5-Diaminopyrimidine nucleoside triphosphate <=> 2,5-Diamino-6-(5'-triphosphoryl-3',4'-trihydroxy-2'-oxopentyl)-amino-4-oxopyrimidine (R05048, EC 3.5.4.16). Catalysed by GTP cyclohydrolase IA: folE.
(4) 2,5-Diamino-6-(5'-triphosphoryl-3',4'-trihydroxy-2'-oxopentyl)-amino-4-oxopyrimidine => 7,8-Dihydroneopterin 3'-triphosphate. 7,8-Dihydroneopterin 3'-triphosphate + H2O <=> 2,5-Diamino-6-(5'-triphosphoryl-3',4'-trihydroxy-2'-oxopentyl)-amino-4-oxopyrimidine (R04639, EC 3.5.4.16). Catalysed by GTP cyclohydrolase IA: folE.
(5) 7,8-Dihydroneopterin 3'-triphosphate => 6-Carboxy-5,6,7,8-tetrahydropterin. 7,8-Dihydroneopterin 3'-triphosphate + H2O <=> 6-Carboxy-5,6,7,8-tetrahydropterin + Acetaldehyde + Triphosphate (R09959, EC 4.1.2.50). Catalysed by 6-pyruvoyltetrahydropterin/6-carboxytetrahydropterin synthase: RPN_05625.
(6) 6-Carboxy-5,6,7,8-tetrahydropterin => 7-Carboxy-7-carbaguanine. 6-Carboxy-5,6,7,8-tetrahydropterin <=> 7-Carboxy-7-carbaguanine + Ammonia (R10002, EC 4.3.99.3). Catalysed by 7-carboxy-7-deazaguanine synthase: RPN_01850.
(7) 7-Carboxy-7-carbaguanine => 7-Cyano-7-carbaguanine. 2 ATP + Ammonia + 7-Carboxy-7-carbaguanine <=> 2 AMP + 2 Diphosphate + 7-Cyano-7-carbaguanine (R09978, EC 6.3.4.20). Catalysed by 7-cyano-7-deazaguanine synthase: RPN_01055.
(8) 7-Cyano-7-carbaguanine => 7-Aminomethyl-7-carbaguanine. 7-Aminomethyl-7-carbaguanine + 2 NADP+ <=> 7-Cyano-7-carbaguanine + 2 NADPH + 2 H+ (R07605, EC 1.7.1.13). Catalysed by 7-cyano-7-deazaguanine reductase: queF (RPN_06290).

Reaction sequence 2 (genes listed for only part of it):
(1) GTP => Formamidopyrimidine nucleoside triphosphate. Reaction R00428 (folE), as in step 1 of reaction sequence 1.
(2) Formamidopyrimidine nucleoside triphosphate => 2,5-Diaminopyrimidine nucleoside triphosphate. Reaction R05046 (folE), as in step 2 of reaction sequence 1.
(3) 2,5-Diaminopyrimidine nucleoside triphosphate => 2,5-Diamino-6-(5'-triphosphoryl-3',4'-trihydroxy-2'-oxopentyl)-amino-4-oxopyrimidine. Reaction R05048 (folE), as in step 3 of reaction sequence 1.
(4) 2,5-Diamino-6-(5'-triphosphoryl-3',4'-trihydroxy-2'-oxopentyl)-amino-4-oxopyrimidine => 7,8-Dihydroneopterin 3'-triphosphate. Reaction R04639 (folE), as in step 4 of reaction sequence 1.
(5) 7,8-Dihydroneopterin 3'-triphosphate => Dihydroneopterin phosphate. Reaction R04638. No gene is listed for this step.
(6) Dihydroneopterin phosphate => 7,8-Dihydroneopterin. Reaction R04621. No gene is listed for this step.
(7) 7,8-Dihydroneopterin => 6-(Hydroxymethyl)-7,8-dihydropterin. Reaction R03504. No gene is listed for this step.
(8) 6-(Hydroxymethyl)-7,8-dihydropterin => 6-Hydroxymethyl-7,8-dihydropterin diphosphate. ATP + 6-(Hydroxymethyl)-7,8-dihydropterin <=> AMP + 6-Hydroxymethyl-7,8-dihydropterin diphosphate (R03503, EC 2.7.6.3). Catalysed by 2-amino-4-hydroxy-6-hydroxymethyldihydropteridine diphosphokinase / dihydropteroate synthase: RPN_06665.
(9) From the product of step 7: 6-(Hydroxymethyl)-7,8-dihydropterin => Dihydropteroate. 6-(Hydroxymethyl)-7,8-dihydropterin + 4-Aminobenzoate <=> Dihydropteroate + H2O (R03066, EC 2.5.1.15). Catalysed by 2-amino-4-hydroxy-6-hydroxymethyldihydropteridine diphosphokinase / dihydropteroate synthase: RPN_06665.
(10) From the product of step 8: 6-Hydroxymethyl-7,8-dihydropterin diphosphate => Dihydropteroate. 6-Hydroxymethyl-7,8-dihydropterin diphosphate + 4-Aminobenzoate <=> Diphosphate + Dihydropteroate (R03067, EC 2.5.1.15). Catalysed by 2-amino-4-hydroxy-6-hydroxymethyldihydropteridine diphosphokinase / dihydropteroate synthase: RPN_06665.
(11) Dihydropteroate => Dihydrofolate. ATP + Dihydropteroate + L-Glutamate <=> ADP + Orthophosphate + Dihydrofolate (R02237, EC 6.3.2.12, 6.3.2.17). Catalysed by dihydrofolate synthase / folylpolyglutamate synthase: RPN_03085.
(12) Dihydrofolate <=> Tetrahydrofolate. Tetrahydrofolate + NAD+ <=> Dihydrofolate + NADH + H+ (R00936, EC 1.5.1.3). Catalysed by dihydrofolate reductase: RPN_06675. Alternatively: Tetrahydrofolate + NADP+ <=> Dihydrofolate + NADPH + H+ (R00939, EC 1.5.1.3). Catalysed by dihydrofolate reductase: RPN_06675.

Further reactions:
7,8-Dihydroneopterin 3'-triphosphate => 6-Pyruvoyltetrahydropterin. 7,8-Dihydroneopterin 3'-triphosphate <=> 6-Pyruvoyltetrahydropterin + Triphosphate (R04286, EC 4.2.3.12). Catalysed by 6-pyruvoyltetrahydropterin/6-carboxytetrahydropterin synthase: RPN_05625.
Dihydrofolate <=> Folate. Dihydrofolate + NAD+ <=> Folate + NADH + H+ (R02235, EC 1.5.1.3). Catalysed by dihydrofolate reductase: RPN_06675.
Folate => Tetrahydrofolate. Tetrahydrofolate + 2 NAD+ <=> Folate + 2 NADH + 2 H+ (R00937, EC 1.5.1.3). Catalysed by dihydrofolate reductase: RPN_06675.
Tetrahydrofolate <=> THF-L-glutamate. ATP + Tetrahydrofolate + L-Glutamate <=> ADP + Orthophosphate + THF-L-glutamate (R00942, EC 6.3.2.17). Catalysed by dihydrofolate synthase / folylpolyglutamate synthase: RPN_03085.
Folate => Tetrahydrofolate. Tetrahydrofolate + 2 NADP+ <=> Folate + 2 NADPH + 2 H+ (R00940, EC 1.5.1.3). Catalysed by dihydrofolate reductase: RPN_06675.
Dihydrofolate <=> Folate. Dihydrofolate + NADP+ <=> Folate + NADPH + H+ (R02236, EC 1.5.1.3). Catalysed by dihydrofolate reductase: RPN_06675.
7,8-Dihydrobiopterin => Tetrahydrobiopterin. Tetrahydrobiopterin + NADP+ <=> 7,8-Dihydrobiopterin + NADPH + H+ (R11765, EC 1.5.1.3). Catalysed by dihydrofolate reductase: RPN_06675.
THF-polyglutamate <=> THF-polyglutamate. ATP + THF-polyglutamate(n) + L-Glutamate <=> ADP + Orthophosphate + THF-polyglutamate(n+1) (R04241, EC 6.3.2.17). Catalysed by dihydrofolate synthase / folylpolyglutamate synthase: RPN_03085.

The pathway described above: Folate biosynthesis - Rickettsia rickettsii Brazil
KEGG pathway rrb00790
Class: Metabolism > Metabolism of cofactors and vitamins

Modules complete in this genome:
PreQ1 biosynthesis, GTP => 7-Aminomethyl-7-deazaguanine (M00988)
